Cardiolipin Biosynthesis CL(18:0/18:1(9Z)/18:1(11Z)/18:1(11Z)) (SMP0099119, PW100142)

Organism: Drosophila melanogaster
Category: Metabolite Pathway / Metabolic

Summary:
Cardiolipin (CL) is an important component of the inner mitochondrial membrane where it constitutes about 20% of the total lipid composition. It is essential for the optimal function of numerous enzymes that are involved in mitochondrial energy metabolism (Wikipedia). Cardiolipin biosynthesis occurs mainly in the mitochondria, but there also exists an alternative synthesis route for CDP-diacylglycerol that takes place in the endoplasmic reticulum. This second route may supplement this pathway. All membrane-localized enzymes are coloured dark green in the image. First, dihydroxyacetone phosphate (or glycerone phosphate) from glycolysis is used by the cytosolic enzyme glycerol-3-phosphate dehydrogenase [NAD(+)] to synthesize sn-glycerol 3-phosphate. Second, the mitochondrial outer membrane enzyme glycerol-3-phosphate acyltransferase esterifies an acyl-group to the sn-1 position of sn-glycerol 3-phosphate to form 1-acyl-sn-glycerol 3-phosphate (lysophosphatidic acid or LPA). Third, the enzyme 1-acyl-sn-glycerol-3-phosphate acyltransferase converts LPA into phosphatidic acid (PA or 1,2-diacyl-sn-glycerol 3-phosphate) by esterifying an acyl-group to the sn-2 position of the glycerol backbone. PA is then transferred to the inner mitochondrial membrane to continue cardiolipin synthesis. Fourth, magnesium-dependent phosphatidate cytidylyltransferase catalyzes the conversion of PA into CDP-diacylglycerol. Fifth, CDP-diacylglycerol--glycerol-3-phosphate 3-phosphatidyltransferase synthesizes phosphatidylglycerophosphate (PGP). Sixth, phosphatidylglycerophosphatase and protein-tyrosine phosphatase dephosphorylates PGP to form phosphatidylglycerol (PG). Last, cardiolipin synthase catalyzes the synthesis of cardiolipin by transferring a phosphatidyl group from a second CDP-diacylglycerol to PG. It requires a divalent metal cation cofactor.

Proteins:
Phosphatidate cytidylyltransferase (CdsA-RA, B6IDT4); BcDNA.GH07066 (mino, Q9Y137); 1-acyl-sn-glycerol-3-phosphate acyltransferase (Agpat1, Q9VYJ4); Glycerol-3-phosphate dehydrogenase [NAD(+)], cytoplasmic (Gpdh, Q9VML0); CDP-diacylglycerol--glycerol-3-phosphate 3-phosphatidyltransferase (PL D, Q9VE36); Phosphatidylglycerophosphatase and protein-tyrosine phosphatase 1 (PTPMT1, Q9VCI6); Probable cardiolipin synthase (CMP-forming) (CLS, Q9VBN4)

Metabolites:
CDP-DG(18:0/18:1(9Z)); CDP-DG(18:1(11Z)/18:1(11Z)); CL(18:0/18:1(9Z)/18:1(11Z)/18:1(11Z)); Coenzyme A; Cytidine monophosphate; Cytidine triphosphate; Dihydroxyacetone phosphate; Glycerol 3-phosphate; Hydrogen Ion; LPA(18:0/0:0); NAD; NADH; Oleoyl-CoA; PA(18:0/18:1(9Z)); PG(18:0/18:1(9Z)); PGP(18:0/18:1(9Z)); Phosphate; Pyrophosphate; Stearoyl-CoA; Water

Reactions and transport:
1. NADH + Dihydroxyacetone phosphate + Hydrogen Ion => NAD + Glycerol 3-phosphate; enzyme: Glycerol-3-phosphate dehydrogenase [NAD(+)], cytoplasmic (Gpdh)
2. Stearoyl-CoA + Glycerol 3-phosphate => Coenzyme A + LPA(18:0/0:0); enzyme: BcDNA.GH07066 (mino)
3. LPA(18:0/0:0) + Oleoyl-CoA => Coenzyme A + PA(18:0/18:1(9Z)); enzyme: 1-acyl-sn-glycerol-3-phosphate acyltransferase (Agpat1)
4. Transport: PA(18:0/18:1(9Z)) [Mitochondrial Outer Membrane] => PA(18:0/18:1(9Z)) [Mitochondrial Inner Membrane]
5. Cytidine triphosphate + PA(18:0/18:1(9Z)) => CDP-DG(18:0/18:1(9Z)) + Pyrophosphate; enzyme: Phosphatidate cytidylyltransferase (CdsA-RA); EC 2.7.7.41
6. CDP-DG(18:0/18:1(9Z)) + Glycerol 3-phosphate => Cytidine monophosphate + PGP(18:0/18:1(9Z)); enzyme: CDP-diacylglycerol--glycerol-3-phosphate 3-phosphatidyltransferase (PL D); EC 2.7.8.5
7. Water + PGP(18:0/18:1(9Z)) => PG(18:0/18:1(9Z)) + Phosphate; enzyme: Phosphatidylglycerophosphatase and protein-tyrosine phosphatase 1 (PTPMT1)
8. PG(18:0/18:1(9Z)) + CDP-DG(18:1(11Z)/18:1(11Z)) => Cytidine monophosphate + CL(18:0/18:1(9Z)/18:1(11Z)/18:1(11Z)); enzyme: Probable cardiolipin synthase (CMP-forming) (CLS)

Linked pathways:
Glycolysis via Dihydroxyacetone phosphate

References:
PMID 21676256, PMID 22409430, PMID 21985965, PMID 10731132, PMID 12537568, PMID 12537572